One subsystem of Nocardia farcinica IFM 10152 SEED model (ModelSEED/ProjectNotebooks), a genome-scale metabolic model of Nocardia farcinica IFM 10152: 9 reactions and 8 genes.

1. N2-Acetyl-L-ornithine:2-oxoglutarate aminotransferase, EC 2.6.1.11
   2-Oxoglutarate + N-Acetylornithine ⇌ L-Glutamate + 2-Acetamido-5-oxopentanoate  (cytosol)
   Genes: peg.1944

2. Acetyl-CoA:L-glutamate N-acetyltransferase, EC 2.3.1.1
   Acetyl-CoA + L-Glutamate → CoA + H+ + N-Acetyl-L-glutamate  (cytosol)
   Genes: peg.1942

3. N2-Acetyl-L-ornithine:L-glutamate N-acetyltransferase, EC 2.3.1.35
   L-Glutamate + N-Acetylornithine ⇌ Ornithine + N-Acetyl-L-glutamate  (cytosol)
   Genes: peg.1942

4. Carbamoyl-phosphate:L-ornithine carbamoyltransferase, EC 2.1.3.3
   Ornithine + Carbamoylphosphate → Phosphate + 2 H+ + Citrulline  (cytosol)
   Genes: peg.1945

5. L-Citrulline:L-aspartate ligase (AMP-forming), EC 6.3.4.5
   ATP + L-Aspartate + Citrulline ⇌ PPi + AMP + L-Argininosuccinate  (cytosol)
   Genes: peg.1967

6. N-(L-Argininosuccinate) arginie-lyase, EC 4.3.2.1
   L-Argininosuccinate ⇌ L-Arginine + Fumarate  (cytosol)
   Genes: peg.1968

7. N2-Acetyl-L-ornithine amidohydrolase, EC 3.5.1.14
   H2O + N-Acetylornithine ⇌ Acetate + Ornithine  (cytosol)
   Genes: peg.4560

8. ATP:N-acetyl-L-glutamate 5-phosphotransferase, EC 2.7.2.8
   ATP + H+ + N-Acetyl-L-glutamate ⇌ ADP + n-acetylglutamyl-phosphate  (cytosol)
   Genes: peg.1943

9. N-Acetyl-L-glutamate-5-semialdehyde:NADP+ 5-oxidoreductase, EC 1.2.1.38
   NADPH + n-acetylglutamyl-phosphate → NADP + Phosphate + 2-Acetamido-5-oxopentanoate  (cytosol)
   Genes: peg.1941

Subsystem: Arginine Biosynthesis